A KEGG organism pathway
Organism: Staphylococcus xylosus HKUOPL8 (Prokaryotes > Bacteria > Bacilli > Staphylococcus)
Genes are placed on KEGG's reference pathway by orthology. The organism may not use every step.

## Reaction sequence 1 (genes listed for only part of it)
1. L-Aspartate => 4-Phospho-L-aspartate. ATP + L-Aspartate <=> ADP + 4-Phospho-L-aspartate (R00480, EC 2.7.2.4). Catalysed by aspartate kinase: BE24_04310, BE24_03925.
2. 4-Phospho-L-aspartate => L-Aspartate 4-semialdehyde. L-Aspartate 4-semialdehyde + Orthophosphate + NADP+ <=> 4-Phospho-L-aspartate + NADPH + H+ (R02291, EC 1.2.1.11). Catalysed by aspartate-semialdehyde dehydrogenase: BE24_04315.
3. L-Aspartate 4-semialdehyde => (2S,4S)-4-Hydroxy-2,3,4,5-tetrahydrodipicolinate. L-Aspartate 4-semialdehyde + Pyruvate <=> (2S,4S)-4-Hydroxy-2,3,4,5-tetrahydrodipicolinate + H2O (R10147, EC 4.3.3.7). Catalysed by 4-hydroxy-tetrahydrodipicolinate synthase: BE24_04320.
4. (2S,4S)-4-Hydroxy-2,3,4,5-tetrahydrodipicolinate => 2,3,4,5-Tetrahydrodipicolinate. 2,3,4,5-Tetrahydrodipicolinate + NAD+ + H2O <=> (2S,4S)-4-Hydroxy-2,3,4,5-tetrahydrodipicolinate + NADH + H+ (R04198, EC 1.17.1.8). Catalysed by 4-hydroxy-tetrahydrodipicolinate reductase: BE24_04325. Alternatively: 2,3,4,5-Tetrahydrodipicolinate + NADP+ + H2O <=> (2S,4S)-4-Hydroxy-2,3,4,5-tetrahydrodipicolinate + NADPH + H+ (R04199, EC 1.17.1.8). Catalysed by 4-hydroxy-tetrahydrodipicolinate reductase: BE24_04325.
5. 2,3,4,5-Tetrahydrodipicolinate => N-Acetyl-L-2-amino-6-oxopimelate. 2,3,4,5-Tetrahydrodipicolinate + Acetyl-CoA + H2O <=> N-Acetyl-L-2-amino-6-oxopimelate + CoA (R04364, EC 2.3.1.89). Catalysed by tetrahydrodipicolinate N-acetyltransferase: BE24_04330.
6. N-Acetyl-L-2-amino-6-oxopimelate => N6-Acetyl-LL-2,6-diaminoheptanedioate. N6-Acetyl-LL-2,6-diaminoheptanedioate + 2-Oxoglutarate <=> N-Acetyl-L-2-amino-6-oxopimelate + L-Glutamate (R04467, EC 2.6.1.-). Catalysed by aminotransferase: BE24_02560.
7. N6-Acetyl-LL-2,6-diaminoheptanedioate <=> LL-2,6-Diaminoheptanedioate. Reaction R02733. No gene is listed for this step.
8. LL-2,6-Diaminoheptanedioate <=> meso-2,6-Diaminoheptanedioate. Reaction R02735. No gene is listed for this step.
9. meso-2,6-Diaminoheptanedioate => L-Lysine. meso-2,6-Diaminoheptanedioate <=> L-Lysine + CO2 (R00451, EC 4.1.1.20). Catalysed by diaminopimelate decarboxylase: BE24_04345.

## Further reactions
- N-Succinyl-LL-2,6-diaminoheptanedioate => LL-2,6-Diaminoheptanedioate. N-Succinyl-LL-2,6-diaminoheptanedioate + H2O <=> Succinate + LL-2,6-Diaminoheptanedioate (R02734, EC 3.5.1.18). Catalysed by succinyl-diaminopimelate desuccinylase: BE24_06410, BE24_10885, BE24_11515, BE24_10160, BE24_10250.
- meso-2,6-Diaminoheptanedioate => UDP-N-acetylmuramoyl-L-alanyl-gamma-D-glutamyl-meso-2,6-diaminopimelate. ATP + UDP-N-acetylmuramoyl-L-alanyl-D-glutamate + meso-2,6-Diaminoheptanedioate <=> ADP + Orthophosphate + UDP-N-acetylmuramoyl-L-alanyl-gamma-D-glutamyl-meso-2,6-diaminopimelate (R02788, EC 6.3.2.13). Catalysed by UDP-N-acetylmuramoyl-L-alanyl-D-glutamate--2,6-diaminopimelate ligase: BE24_13495, BE24_13935.
- UDP-N-acetylmuramoyl-L-alanyl-gamma-D-glutamyl-meso-2,6-diaminopimelate => UDP-N-acetylmuramoyl-L-alanyl-D-glutamyl-6-carboxy-L-lysyl-D-alanyl-D-alanine. ATP + UDP-N-acetylmuramoyl-L-alanyl-gamma-D-glutamyl-meso-2,6-diaminopimelate + D-Alanyl-D-alanine <=> ADP + Orthophosphate + UDP-N-acetylmuramoyl-L-alanyl-D-glutamyl-6-carboxy-L-lysyl-D-alanyl-D-alanine (R04617, EC 6.3.2.10). Catalysed by UDP-N-acetylmuramoyl-tripeptide--D-alanyl-D-alanine ligase: BE24_07885.
- L-Homoserine <=> L-Aspartate 4-semialdehyde. L-Homoserine + NAD+ <=> L-Aspartate 4-semialdehyde + NADH + H+ (R01773, EC 1.1.1.3). Catalysed by homoserine dehydrogenase: BE24_03930.
- L-Homoserine <=> L-Aspartate 4-semialdehyde. L-Homoserine + NADP+ <=> L-Aspartate 4-semialdehyde + NADPH + H+ (R01775, EC 1.1.1.3). Catalysed by homoserine dehydrogenase: BE24_03930.

Name of this pathway: Lysine biosynthesis - Staphylococcus xylosus HKUOPL8
KEGG pathway sxy00300
Class: Metabolism > Amino acid metabolism
